Pentose phosphate pathway in Bacteroides intestinalis KLE1704
Subsystem of AGORA2 Bacteroides intestinalis KLE1704, a genome-scale metabolic model of Bacteroides intestinalis KLE1704, version 2.01. It holds 20 reactions and 23 genes.

reaction | equation | compartment | EC | gene rule | PMID
Deoxyribokinase | ATP + 2-deoxy-D-ribose -> 2-deoxy-D-ribose 5-phosphate(2-) + ADP + H+ | cytosol | 2.7.1.15 | Bacteroides_intestinalis_KLE1704__.RAST.CDS.442 or Bacteroides_intestinalis_KLE1704__.RAST.CDS.3547 or Bacteroides_intestinalis_KLE1704__.RAST.CDS.1569 or Bacteroides_intestinalis_KLE1704__.RAST.CDS.3957 | -
2-Deoxy-D-ribose-5-phosphate acetaldehyde-lyase | 2-deoxy-D-ribose 5-phosphate(2-) <-> Acetaldehyde + Glyceraldehyde 3-phosphate | cytosol | 4.1.2.4 | Bacteroides_intestinalis_KLE1704__.RAST.CDS.1633 | -
2-dehydro-3-deoxy-D-gluconate-6-phosphate | 2-Dehydro-3-deoxy-D-gluconate 6-phosphate <-> Glyceraldehyde 3-phosphate + Pyruvate | cytosol | 4.1.2.14 | Bacteroides_intestinalis_KLE1704__.RAST.CDS.2795 and Bacteroides_intestinalis_KLE1704__.RAST.CDS.2795 | -
Transaldolase | Glyceraldehyde 3-phosphate + Sedoheptulose 7-phosphate <-> D-Erythrose 4-phosphate + D-Fructose 6-phosphate | cytosol | 2.2.1.2 | Bacteroides_intestinalis_KLE1704__.RAST.CDS.3719 | -
Sedoheptulose 1,7-bisphosphate D-glyceraldehyde-3-phosphate-lyase | Sedoheptulose 1,7-bisphosphate <-> Dihydroxyacetone phosphate + D-Erythrose 4-phosphate | cytosol | 4.1.2.13 | Bacteroides_intestinalis_KLE1704__.RAST.CDS.4011 or (Bacteroides_intestinalis_KLE1704__.RAST.CDS.2303 or Bacteroides_intestinalis_KLE1704__.RAST.CDS.5490) | -
Transketolase | D-Erythrose 4-phosphate + D-xylulose 5-phosphate(2-) <-> D-Fructose 6-phosphate + Glyceraldehyde 3-phosphate | cytosol | 2.2.1.1 | Bacteroides_intestinalis_KLE1704__.RAST.CDS.773 | -
Transketolase | alpha-D-Ribose 5-phosphate + D-xylulose 5-phosphate(2-) <-> Glyceraldehyde 3-phosphate + Sedoheptulose 7-phosphate | cytosol | 2.2.1.1 | Bacteroides_intestinalis_KLE1704__.RAST.CDS.773 | -
ATPSedoheptulose 7-phosphate 1-phosphotransferase | ATP + Sedoheptulose 7-phosphate -> ADP + H+ + Sedoheptulose 1,7-bisphosphate | cytosol | 2.7.1.11 | Bacteroides_intestinalis_KLE1704__.RAST.CDS.5133 or Bacteroides_intestinalis_KLE1704__.RAST.CDS.4725 or Bacteroides_intestinalis_KLE1704__.RAST.CDS.2307 | -
beta-D-Glucose-6-phosphateNADP+ 1-oxoreductase | beta-D-glucose 6-phosphate + NADP+ <-> 6-phospho-D-glucono-1,5-lactone + H+ + NADPH | cytosol | 1.1.1.49 | Bacteroides_intestinalis_KLE1704__.RAST.CDS.3904 | -
6-Phosphogluconolactonase | 6-phospho-D-glucono-1,5-lactone + H2O -> 6-Phospho-D-gluconate + H+ | cytosol | 3.1.1.31 | Bacteroides_intestinalis_KLE1704__.RAST.CDS.3903 | -
Phosphogluconate Dehydrogenase | 6-Phospho-D-gluconate + NADP+ -> CO2 + NADPH + D-ribulose 5-phosphate(2-) | cytosol | 1.1.1.351, 1.1.1.44 | Bacteroides_intestinalis_KLE1704__.RAST.CDS.3905 | -
Ribulose 5-Phosphate 3-Epimerase | D-ribulose 5-phosphate(2-) <-> D-xylulose 5-phosphate(2-) | cytosol | 5.1.3.1 | Bacteroides_intestinalis_KLE1704__.RAST.CDS.721 | -
Ribose-5-Phosphate Isomerase | alpha-D-Ribose 5-phosphate <-> D-ribulose 5-phosphate(2-) | cytosol | 5.3.1.6 | Bacteroides_intestinalis_KLE1704__.RAST.CDS.2156 or Bacteroides_intestinalis_KLE1704__.RAST.CDS.774 | -
phosphogluconate dehydrogenase, NAD-dependent | 6-Phospho-D-gluconate + NAD+ -> CO2 + NADH + D-ribulose 5-phosphate(2-) | cytosol | - | Bacteroides_intestinalis_KLE1704__.RAST.CDS.3905 | -
glucose 6-phosphate dehydrogenase | D-Glucose 6-phosphate + NADP+ -> 6-phospho-D-glucono-1,5-lactone + H+ + NADPH | cytosol | - | Bacteroides_intestinalis_KLE1704__.RAST.CDS.3904 | -
Ribokinase | ATP + D-ribose -> ADP + H+ + alpha-D-Ribose 5-phosphate | cytosol | 2.7.1.15 | Bacteroides_intestinalis_KLE1704__.RAST.CDS.3957 or Bacteroides_intestinalis_KLE1704__.RAST.CDS.1569 or Bacteroides_intestinalis_KLE1704__.RAST.CDS.442 or Bacteroides_intestinalis_KLE1704__.RAST.CDS.3547 | -
Phosphoribosylpyrophosphate Synthetase | ATP + alpha-D-Ribose 5-phosphate <-> AMP + H+ + 5-Phospho-alpha-D-ribose 1-diphosphate | cytosol | 2.7.6.1 | Bacteroides_intestinalis_KLE1704__.RAST.CDS.2208 | -
D-Ribulokinase | ATP + D-ribulose -> ADP + H+ + D-ribulose 5-phosphate(2-) | cytosol | 2.7.1.47 | Bacteroides_intestinalis_KLE1704__.RAST.CDS.770 | -
L-ribulokinase (L-ribulose) | ATP + L-Ribulose -> ADP + H+ + L-Ribulose 5-phosphate | cytosol | 2.7.1.16 | Bacteroides_intestinalis_KLE1704__.RAST.CDS.770 | -
Xylulokinase | ATP + D-xylulose -> ADP + H+ + D-xylulose 5-phosphate(2-) | cytosol | 2.7.1.17 | Bacteroides_intestinalis_KLE1704__.RAST.CDS.5358 | -

Genes: Bacteroides_intestinalis_KLE1704__.RAST.CDS.442, Bacteroides_intestinalis_KLE1704__.RAST.CDS.3547, Bacteroides_intestinalis_KLE1704__.RAST.CDS.1569, Bacteroides_intestinalis_KLE1704__.RAST.CDS.3957, Bacteroides_intestinalis_KLE1704__.RAST.CDS.1633, Bacteroides_intestinalis_KLE1704__.RAST.CDS.2795, Bacteroides_intestinalis_KLE1704__.RAST.CDS.4011, Bacteroides_intestinalis_KLE1704__.RAST.CDS.2303, Bacteroides_intestinalis_KLE1704__.RAST.CDS.5490, Bacteroides_intestinalis_KLE1704__.RAST.CDS.3904, Bacteroides_intestinalis_KLE1704__.RAST.CDS.3905, Bacteroides_intestinalis_KLE1704__.RAST.CDS.5133, Bacteroides_intestinalis_KLE1704__.RAST.CDS.4725, Bacteroides_intestinalis_KLE1704__.RAST.CDS.2307, Bacteroides_intestinalis_KLE1704__.RAST.CDS.3903, Bacteroides_intestinalis_KLE1704__.RAST.CDS.2208, Bacteroides_intestinalis_KLE1704__.RAST.CDS.770, Bacteroides_intestinalis_KLE1704__.RAST.CDS.721, Bacteroides_intestinalis_KLE1704__.RAST.CDS.2156, Bacteroides_intestinalis_KLE1704__.RAST.CDS.774, Bacteroides_intestinalis_KLE1704__.RAST.CDS.3719, Bacteroides_intestinalis_KLE1704__.RAST.CDS.773, Bacteroides_intestinalis_KLE1704__.RAST.CDS.5358